Riboflavin metabolism in Escherichia coli O104:H4 str. 2011C-3493
Subsystem of KBase model GCF_000299455.1, a genome-scale metabolic model of Escherichia coli O104:H4 str. 2011C-3493. It holds 9 reactions and 6 genes.
The model file names no subsystems; reactions are grouped by the subsystem or pathway that their identifiers have in BiGG, VMH, KEGG or MetaCyc, so a group may be only a fragment of its pathway.

1. D-ribulose 5-phosphate formate-lyase (L-3,4-dihydroxybutan-2-one 4-phosphate-forming), EC 4.1.99.12
   D-Ribulose5-phosphate → Formate + H+ + 3-4-dihydroxy-2-butanone4-phosphate  (cytosol)
   Genes: O3K_03740 and O3K_13955
   KEGG R07281

2. 5-amino-6-(D-ribitylamino)uracil butanedionetransferase, EC 2.5.1.78
   4--1-D-Ribitylamino-5-aminouracil + 3-4-dihydroxy-2-butanone4-phosphate ⇌ 2 H2O + Phosphate + H+ + 6-7-Dimethyl-8--1-D-ribityllumazine  (cytosol)
   Genes: O3K_19430
   KEGG R04457

3. 6,7-Dimethyl-8-(1-D-ribityl)lumazine:6,7-dimethyl-8-(1-D-ribityl)lumazine 2,3-butanediyltransferase, EC 2.5.1.9
   H+ + 2 6-7-Dimethyl-8--1-D-ribityllumazine → Riboflavin + 4--1-D-Ribitylamino-5-aminouracil  (cytosol)
   Genes: O3K_11915
   KEGG R00066

4. ATP:riboflavin 5'-phosphotransferase, EC 2.7.1.26
   ATP + Riboflavin ⇌ ADP + FMN + H+  (cytosol)
   Genes: O3K_21425
   KEGG R00549

5. ATP:FMN adenylyltransferase, EC 2.7.7.2
   ATP + FMN → PPi + FAD  (cytosol)
   Genes: O3K_21425
   KEGG R00161

6. GTP 7,8-8,9-dihydrolase (diphosphate-forming), EC 3.5.4.25
   3 H2O + GTP → PPi + Formate + 3 H+ + 2,5-Diamino-6-(5'-phosphoribosylamino)-4-pyrimidineone  (cytosol)
   Genes: O3K_13955
   KEGG R00425

7. 2,5-Diamino-6-hydroxy-4-(5-phosphoribosylamino)-pyrimidine 2-aminohydrolase, EC 3.5.4.26
   H2O + H+ + 2,5-Diamino-6-(5'-phosphoribosylamino)-4-pyrimidineone → NH3 + 5-Amino-6--5-phosphoribosylaminouracil  (cytosol)
   Genes: O3K_19435
   KEGG R03459

8. 5-amino-6-(5-phosphoribitylamino)uracil:NADP+ 1'-oxidoreductase, EC 1.1.1.193
   NADP + 5-Amino-6--5-phosphoribitylaminouracil ⇌ NADPH + H+ + 5-Amino-6--5-phosphoribosylaminouracil  (cytosol)
   Genes: O3K_19435
   KEGG R03458

9. pyrimidine phosphatase, EC 3.1.3.-, 3.1.3.104
   H2O + 5-Amino-6--5-phosphoribitylaminouracil → Phosphate + 4--1-D-Ribitylamino-5-aminouracil  (cytosol)
   KEGG R07280